One subsystem of ecModel (SysBioChalmers/EnzymeConstrained_humanModels), a genome-scale metabolic model of Homo sapiens: 18 reactions and 12 genes.

- glucosaminyl-acylphosphatidylinositol [endoplasmic reticulum] + 0.1 Dolichyl Phosphate D-Mannose, Human Uterine Homolog [endoplasmic reticulum] + 5.0875e-08 prot_Q9H3S5 [extracellular] + 5.0875e-08 prot_Q8TBF5 [extracellular] → H+ [endoplasmic reticulum] + mgacpail heparan sulfate [endoplasmic reticulum] + 0.1 Dolichyl Phosphate [endoplasmic reticulum]. Glcn-Acylpi Mannosyltransferase, Endoplasmic Reticulum (No1), encoded by PIGM and PIGX.
- mgacpail heparan sulfate [endoplasmic reticulum] + 0.1 Dolichyl Phosphate D-Mannose, Human Uterine Homolog [endoplasmic reticulum] + 5.0875e-08 prot_Q9NUD9 [extracellular] → H+ [endoplasmic reticulum] + m2gacpail heparan sulfate [endoplasmic reticulum] + 0.1 Dolichyl Phosphate [endoplasmic reticulum]. H2 Mannosyltransferase, Endoplasmic Reticulum (No1), encoded by PIGV.
- m2gacpail heparan sulfate [endoplasmic reticulum] + 0.1 Dolichyl Phosphate D-Mannose, Human Uterine Homolog [endoplasmic reticulum] + 5.0875e-08 prot_Q92521 [extracellular] → H+ [endoplasmic reticulum] + m3gacpail heparan sulfate [endoplasmic reticulum] + 0.1 Dolichyl Phosphate [endoplasmic reticulum]. H3 Mannosyltransferase, Endoplasmic Reticulum (No1), encoded by PIGB.
- emgacpail heparan sulfate [endoplasmic reticulum] + 0.1 Dolichyl Phosphate D-Mannose, Human Uterine Homolog [endoplasmic reticulum] + 5.0875e-08 prot_Q9NUD9 [extracellular] → H+ [endoplasmic reticulum] + memgacpail heparan sulfate [endoplasmic reticulum] + 0.1 Dolichyl Phosphate [endoplasmic reticulum]. H5 Mannosyltransferase, Endoplasmic Reticulum (No1), encoded by PIGV.
- memgacpail heparan sulfate [endoplasmic reticulum] + 0.1 Dolichyl Phosphate D-Mannose, Human Uterine Homolog [endoplasmic reticulum] + 5.0875e-08 prot_Q92521 [extracellular] → H+ [endoplasmic reticulum] + m2emgacpail heparan sulfate [endoplasmic reticulum] + 0.1 Dolichyl Phosphate [endoplasmic reticulum]. B Mannosyltransferase, Endoplasmic Reticulum (No1), encoded by PIGB.
- m2emgacpail heparan sulfate [endoplasmic reticulum] + 0.1 Dolichyl Phosphate D-Mannose, Human Uterine Homolog [endoplasmic reticulum] + 5.0875e-08 prot_Q86VD9 [extracellular] → H+ [endoplasmic reticulum] + m3emgacpail heparan sulfate [endoplasmic reticulum] + 0.1 Dolichyl Phosphate [endoplasmic reticulum]. H6 Mannosyltransferase, Endoplasmic Reticulum (No1), encoded by PIGZ.
- em2emgacpail heparan sulfate [endoplasmic reticulum] + 0.1 Dolichyl Phosphate D-Mannose, Human Uterine Homolog [endoplasmic reticulum] + 5.0875e-08 prot_Q86VD9 [extracellular] → H+ [endoplasmic reticulum] + mem2emgacpail heparan sulfate [endoplasmic reticulum] + 0.1 Dolichyl Phosphate [endoplasmic reticulum]. H7 Mannosyltransferase, Endoplasmic Reticulum (No1), encoded by PIGZ.
- H2O [mitochondria] + phosphatidylinositol-4,5-bisphosphate [mitochondria] + 5.0413e-07 prot_Q9NWU1 [extracellular] → Pi [mitochondria] + 1-phosphatidyl-1D-myo-inositol-5-phosphate [mitochondria]. Phosphatidylinositol-3,4-Bisphosphate 4-Phosphatase (No1), encoded by OXSM.
- ATP + 1-phosphatidyl-1D-myo-inositol-5-phosphate → pmet_RE2972M in the mitochondria. 1-Phosphatidylinositol 4-Kinase (arm), encoded by PI4KB or PI4KA.
- 0.00010028 prot_Q9UBF8 [extracellular] + pmet_RE2972M [mitochondria] → ADP [mitochondria] + H+ [mitochondria] + phosphatidylinositol-4,5-bisphosphate [mitochondria]. 1-Phosphatidylinositol 4-Kinase (No1), encoded by PI4KB.
- 0.00010028 prot_P42356 [extracellular] + pmet_RE2972M [mitochondria] → ADP [mitochondria] + H+ [mitochondria] + phosphatidylinositol-4,5-bisphosphate [mitochondria]. 1-Phosphatidylinositol 4-Kinase (No2), encoded by PI4KA.
- Pi [mitochondria] + 1-phosphatidyl-1D-myo-inositol-5-phosphate [mitochondria] + 5.0413e-07 prot_Q9NWU1 [extracellular] → H2O [mitochondria] + phosphatidylinositol-4,5-bisphosphate [mitochondria]. Phosphatidylinositol-3,4-Bisphosphate 4-Phosphatase (reversible) (No1), encoded by OXSM.
- ATP + phosphatidylinositol-3,5-bisphosphate → pmet_RE1957R in the endoplasmic reticulum. 1-Phosphatidylinositol-4-Phosphate 5-Kinase (arm), encoded by PIP4K2A or PIP4K2C or PIP4K2B.
- 0.026455 prot_P48426 [extracellular] + pmet_RE1957R [endoplasmic reticulum] → ADP [endoplasmic reticulum] + H+ [endoplasmic reticulum] + phosphatidylinositol-3,4,5-trisphosphate [endoplasmic reticulum]. 1-Phosphatidylinositol-4-Phosphate 5-Kinase (No1), encoded by PIP4K2A.
- H2O [endoplasmic reticulum] + phosphatidylinositol-3,4,5-trisphosphate [endoplasmic reticulum] + 0.0023148 prot_Q6XPS3 [extracellular] → phosphatidylinositol-3,5-bisphosphate [endoplasmic reticulum] + Pi [endoplasmic reticulum]. Phosphatidylinositol-3,4,5-Trisphosphate 3-Phosphatase (No1), encoded by TPTE2.
- phosphatidylinositol-3,5-bisphosphate [endoplasmic reticulum] + Pi [endoplasmic reticulum] + 0.0023148 prot_Q6XPS3 [extracellular] → H2O [endoplasmic reticulum] + phosphatidylinositol-3,4,5-trisphosphate [endoplasmic reticulum]. Phosphatidylinositol-3,4,5-Trisphosphate 3-Phosphatase (reversible) (No1), encoded by TPTE2.
- 0.026455 prot_Q8TBX8 [extracellular] + pmet_RE1957R [endoplasmic reticulum] → ADP [endoplasmic reticulum] + H+ [endoplasmic reticulum] + phosphatidylinositol-3,4,5-trisphosphate [endoplasmic reticulum]. 1-Phosphatidylinositol-4-Phosphate 5-Kinase (No2), encoded by PIP4K2C.
- 0.026455 prot_P78356 [extracellular] + pmet_RE1957R [endoplasmic reticulum] → ADP [endoplasmic reticulum] + H+ [endoplasmic reticulum] + phosphatidylinositol-3,4,5-trisphosphate [endoplasmic reticulum]. 1-Phosphatidylinositol-4-Phosphate 5-Kinase (No3), encoded by PIP4K2B.

Genes: PIGB, PIGM, PIGX, PIGV, PIGZ, OXSM, PIP4K2A, PIP4K2C, PIP4K2B, PI4KB, PI4KA, TPTE2

Subsystem: Phosphatidylinositol phosphate metabolism